One subsystem of halo_metacycmodel_100 (Halo-GEM), a genome-scale metabolic model of an organism that the file does not name: 6 reactions and 6 genes.

reaction | equation | compartment | EC | gene rule | PMID
glutamate-1-semialdehyde aminotransferase;glutamate-1-semialdehyde 2,1-aminomutase | (S)-4-amino-5-oxopentanoate => 5-aminolevulinate | system | 5.4.3.8 | TD01GL003799 | -
porphobilinogen synthase | 2 5-aminolevulinate => porphobilinogen + H+ + 2 H2O | system | 4.2.1.24 | TD01GL003121 | -
porphobilinogen deaminase;hydroxymethylbilane synthase | 4 porphobilinogen + H2O => 4 ammonium + preuroporphyrinogen | system | 2.5.1.61 | TD01GL003707 | -
uroporphyrinogen III synthase;uroporphyrinogen III cosynthetase;uroporphyrinogen-III synthase | preuroporphyrinogen => uroporphyrinogen-III + H2O | system | 4.2.1.75 | TD01GL003708 | -
glutamatemdashtRNA ligase;glutamyl-tRNAGlu synthetase | ATP + L-glutamate + GLT-tRNAs => AMP + Charged-GLT-tRNAs + diphosphate | system | 6.1.1.17 | TD01GL001051 | -
glutamyl-tRNA reductase | Charged-GLT-tRNAs + NADPH + H+ => GLT-tRNAs + (S)-4-amino-5-oxopentanoate + NADP+ | system | 1.2.1.70 | TD01GL001188 | -

Subsystem: tetrapyrrole biosynthesis I (from glutamate)